AGORA2 Salmonella enterica subsp enterica serovar Schwarzengrund str SL480: Bile acid metabolism
Organism: Salmonella enterica subsp enterica serovar Schwarzengrund str SL480
3 reactions and 2 genes.

1. Glycodeoxycholate hydrolysis by bile salt hydrolase (EC 3.5.1.24), periplasmatic (GDCABSHepp)
   Glycodeoxycholic Acid + Water => deoxycholic acid + Glycine + proton  (periplasm)

2. rxn03289 (HC01459OR)
   3alpha,7alpha,12alpha,24-Tetrahydroxy-5beta-cholestanoyl-CoA + Nicotinamide adenine dinucleotide <=> 3alpha,7alpha,12alpha-trihydroxy-24-oxo-5beta-cholestan-26-oyl-CoA(4-) + proton + Nicotinamide adenine dinucleotide - reduced  (cytosol)
   Genes: SESB_RS16945 or SESB_RS12390

3. Taurodeoxycholate hydrolysis by bile salt hydrolase (EC 3.5.1.24), periplasmatic (TDCABSHepp)
   Water + Taurodeoxycholic acid => deoxycholic acid + Taurine  (periplasm)